Cardiolipin Biosynthesis CL(i-13:0/i-16:0/a-13:0/i-20:0) (SMP0058219, PW059144)

Organism: Homo sapiens
Category: Disease

Reactions:
1. NADH + Dihydroxyacetone phosphate + Hydrogen Ion => NAD + Glycerol 3-phosphate; enzyme: Glycerol-3-phosphate dehydrogenase [NAD(+)], cytoplasmic (GPD1)
2. Isotridecanoyl-CoA + Glycerol 3-phosphate => Coenzyme A + LPA(i-13:0/0:0); enzyme: Glycerol-3-phosphate acyltransferase 1, mitochondrial (GPAM)
3. LPA(i-13:0/0:0) + Isohexadecanoyl-CoA => Coenzyme A + PA(i-13:0/i-16:0); enzyme: 1-acyl-sn-glycerol-3-phosphate acyltransferase epsilon (AGPAT5)
4. PA(i-13:0/i-16:0) + Cytidine triphosphate => CDP-DG(i-13:0/i-16:0) + Pyrophosphate; enzyme: Phosphatidate cytidylyltransferase 2 (CDS2); EC 2.7.7.41
5. CDP-DG(i-13:0/i-16:0) + Glycerol 3-phosphate => Cytidine monophosphate + PGP(i-13:0/i-16:0); enzyme: CDP-diacylglycerol--glycerol-3-phosphate 3-phosphatidyltransferase, mitochondrial (PGS1); EC 2.7.8.5
6. Water + PGP(i-13:0/i-16:0) => PG(i-13:0/i-16:0) + Phosphate; enzyme: Phosphatidylglycerophosphatase and protein-tyrosine phosphatase 1 (PTPMT1)
7. PG(i-13:0/i-16:0) + CDP-DG(a-13:0/i-20:0) => Cytidine monophosphate + CL(i-13:0/i-16:0/a-13:0/i-20:0); enzyme: Cardiolipin synthase (CRLS1)

Linked pathways:
Glycolysis via Dihydroxyacetone phosphate

Proteins:
Phosphatidate cytidylyltransferase 2 (CDS2, O95674); Cardiolipin synthase (CRLS1, Q9UJA2); CDP-diacylglycerol--glycerol-3-phosphate 3-phosphatidyltransferase, mitochondrial (PGS1, Q32NB8); Glycerol-3-phosphate acyltransferase 1, mitochondrial (GPAM, Q9HCL2); Glycerol-3-phosphate dehydrogenase [NAD(+)], cytoplasmic (GPD1, P21695); Phosphatidylglycerophosphatase and protein-tyrosine phosphatase 1 (PTPMT1, Q8WUK0); 1-acyl-sn-glycerol-3-phosphate acyltransferase epsilon (AGPAT5, Q9NUQ2)

Metabolites:
CDP-DG(a-13:0/i-20:0); CDP-DG(i-13:0/i-16:0); CL(i-13:0/i-16:0/a-13:0/i-20:0); Coenzyme A; Cytidine monophosphate; Cytidine triphosphate; Dihydroxyacetone phosphate; Glycerol 3-phosphate; Hydrogen Ion; Isohexadecanoyl-CoA; Isotridecanoyl-CoA; LPA(i-13:0/0:0); NAD; NADH; PA(i-13:0/i-16:0); PG(i-13:0/i-16:0); PGP(i-13:0/i-16:0); Phosphate; Pyrophosphate; Water

Description:
Cardiolipin (CL) is an important component of the inner mitochondrial membrane where it constitutes about 20% of the total lipid composition. It is essential for the optimal function of numerous enzymes that are involved in mitochondrial energy metabolism. (Wikipedia) Cardiolipin biosynthesis occurs mainly in the mitochondria, but there also exists an alternative synthesis route for CDP-diacylglycerol that takes place in the endoplasmic reticulum. This second route may supplement this pathway. All membrane-localized enzymes are coloured dark green in the image. First, dihydroxyacetone phosphate (or glycerone phosphate) from glycolysis is used by the cytosolic enzyme glycerol-3-phosphate dehydrogenase [NAD(+)] to synthesize sn-glycerol 3-phosphate. Second, the mitochondrial outer membrane enzyme glycerol-3-phosphate acyltransferase esterifies an acyl-group to the sn-1 position of sn-glycerol 3-phosphate to form 1-acyl-sn-glycerol 3-phosphate (lysophosphatidic acid or LPA). Third, the enzyme 1-acyl-sn-glycerol-3-phosphate acyltransferase converts LPA into phosphatidic acid (PA or 1,2-diacyl-sn-glycerol 3-phosphate) by esterifying an acyl-group to the sn-2 position of the glycerol backbone. PA is then transferred to the inner mitochondrial membrane to continue cardiolipin synthesis. Fourth, magnesium-dependent phosphatidate cytidylyltransferase catalyzes the conversion of PA into CDP-diacylglycerol. Fifth, CDP-diacylglycerol--glycerol-3-phosphate 3-phosphatidyltransferase synthesizes phosphatidylglycerophosphate (PGP). Sixth, phosphatidylglycerophosphatase and protein-tyrosine phosphatase dephosphorylates PGP to form phosphatidylglycerol (PG). Last, cardiolipin synthase catalyzes the synthesis of cardiolipin by transferring a phosphatidyl group from a second CDP-diacylglycerol to PG. It requires a divalent metal cation cofactor. Newly synthesized cardiolipins undergo remodeling, a process carried out by the enzyme tafazzin. A mutated tafazzin gene disrupts this post-synthetic remodeling and causes Barth syndrome (BTHS), an X-linked human disease (PMID: 16973164). BTHS patients seem to lack acyl specificity and consequently, many potential cardiolipin species can exist (PMID: 16226238).

References:
PMID 16678169, PMID 21173190, PMID 22409430, PMID 18238778, PMID 16460752, PMID 24549054, PMID 7772607, PMID 14702039, PMID 17974005